Recon3D_copy (cdanielmachado/fluxbound): Glycerophospholipid metabolism (part 1 of 2)
Organism: Homo sapiens
158 reactions and 116 genes.
The model file names no subsystems; reactions are grouped by the subsystem or pathway that their identifiers have in BiGG, VMH, KEGG or MetaCyc, so a group may be only a fragment of its pathway.

1. Choline O-acetyltransferase, EC 2.3.1.6
   Acetyl-CoA + Choline <=> Acetylcholine + Coenzyme A  (nucleus)
   Genes: CHAT or CHAT or CHAT or CHAT
   Rhea 18822, 18823; KEGG R01023; MetaNetX MNXR96666

2. Choline phosphatase
   H2O + Phosphatidylcholine (homo sapiens) => Choline + H+ + Phosphatidic acid (homo sapiens)  (golgi apparatus)
   Genes: PLD1
   MetaNetX MNXR102408

3. Lipase, Extracellular, Formation of 1-Linoleoylglycerol
   Diacylglycerol (homo sapiens) + H2O => Rtotal c + H+ + 1-Linoleoylglycerol  (extracellular space)
   Genes: LPL or CEL

4. Lipase, Extracellular, Formation of 1-Stearoylglycerol
   Diacylglycerol (homo sapiens) + H2O => Rtotal c + H+ + 1-Stearoylglycerol  (extracellular space)
   Genes: LPL or CEL

5. Lipase, Extracellular, Formation of 1-Linoleoylglycerol
   Diacylglycerol (homo sapiens) + H2O => Rtotal c + H+ + 1-Arachidonoyl Glycerol  (extracellular space)
   Genes: LPL or CEL

6. Formation of O-Arachidonoyl Ethanolamine
   H2O + 1-Arachidonoyl-Sn-Glycero-3-Phosphoethanolamine => O-Arachidonoyl Ethanolamine + H+ + Phosphatidic acid (homo sapiens)  (extracellular space)
   Genes: PLD1 or PLD2

7. Formation of Docosahexaenoyl Ethanolamide
   H2O + 1-Docosahexenoylglyceroethanolamine (Delta 4, 7, 10, 13, 16, 19), Lpe (22:6) => Docosahexaenoyl Ethanolamide + Phosphatidic acid (homo sapiens)  (extracellular space)
   Genes: PLD1 or PLD2

8. Formation of Docosatetraenoyl Ethanolamide (22:4, Delta 7, 10, 13, 16)
   H2O + 1-Docosatetraenoyglycerophosphoethanolamine (22:4, Delta 7, 10, 13, 16) => Docosatetraenoyl Ethanolamide (22:4, Delta 7, 10, 13, 16) + Phosphatidic acid (homo sapiens)  (extracellular space)
   Genes: PLD1 or PLD2

9. Formation of C16:1-Ethanolamide
   H2O + 1-Hexadecenoylglycerophosphoethanolamine (C16:1 Pe, Delta 9) => Hexadecenoyl Ethanolamide, C16:1-Ethanolamide (Delta 9) + Phosphatidic acid (homo sapiens)  (extracellular space)
   Genes: PLD1 or PLD2

10. Formation of Palmitoylethanolamide
   H2O + 1-Palmitoylglycerophosphoethanolamine => Phosphatidic acid (homo sapiens) + Palmitoylethanolamide  (extracellular space)
   Genes: PLD1 or PLD2

11. Formation of Stearoyl Ethanolamide
   H2O + 1-Stearoylglycerophosphoethanolamine => Phosphatidic acid (homo sapiens) + Stearoyl Ethanolamide  (extracellular space)
   Genes: PLD1 or PLD2

12. Formation of C14:0-Ethanolamide
   H2O + 1-Didecanoylglycerophosphoethanolamine (C12:0 Pe) => Phosphatidic acid (homo sapiens) + C14:0-Ethanolamide, Tetradecanoyl Ethanolamide  (extracellular space)
   Genes: PLD1 or PLD2

13. Lipoprotein Lipase
   Tags-Chylomicron-Pool + H2O => 1,2-Diacylglycerol-Chylomicron-Pool + Fatty-Acid-Chylomicron-Pool  (extracellular space)
   Genes: LPL

14. Triacylglycerol Lipase
   1,2-Diacylglycerol-Chylomicron-Pool + H2O => Monoacylglycerol-Chylomicron-Pool + Fatty-Acid-Chylomicron-Pool  (extracellular space)
   Genes: PNPLA4 or LIPE or PNPLA3 or LIPG or AADAC or DAGLA or DAGLB or PNLIPRP2 or LIPC or CEL or PNLIP or PNPLA2 or LIPF or PNLIPRP1 or PNLIPRP3

15. Acetylcholinesterase, EC 3.1.1.7, 3.1.1.8
   Acetylcholine + H2O => Acetate + Choline + H+  (extracellular space)
   Genes: ACHE or ACHE
   Rhea 17563, 17561; KEGG R01026; MetaNetX MNXR95261

16. Diacylglycerol phosphate kinase (homo sapiens)
   ATP + Diacylglycerol (homo sapiens) => ADP + H+ + Phosphatidic acid (homo sapiens)  (nucleus)
   Genes: DGKZ or DGKI
   MetaNetX MNXR97113

17. Diacylglycerol Cholinephosphotransferase
   1,2-Diacyl-sn-glycerol (didodecanoyl, n-C12:0) + CDPethanolamine => CMP + H+ + Phosphatidylethanolamine (homo sapiens)  (extracellular space)

18. Lipase, Extracellular, Formation of 1-Oleoylglycerol
   Diacylglycerol (homo sapiens) + H2O => Rtotal c + H+ + 1-Oleoylglycerol  (extracellular space)
   Genes: LPL or CEL

19. Lipase, Extracellular, Formation of 1-Palmitoylglycerol
   Diacylglycerol (homo sapiens) + H2O => Rtotal c + H+ + 1-Palmitoylglycerol  (extracellular space)
   Genes: LPL or CEL

20. Formation of Heptadecanoyl Thanolamide (C17:0)
   H2O + 1-Pentadecanoylglycerophosphoethanolamine (C15:0 Pe) => Heptadecanoyl Thanolamide (C17:0) + Phosphatidic acid (homo sapiens)  (extracellular space)
   Genes: PLD1 or PLD2

21. Formation of Oleoyl Ethanolamide
   H2O + 1-Oleoylglycerophosphoethanolamine (Delta 9) => Oleoyl Ethanolamide + Phosphatidic acid (homo sapiens)  (extracellular space)
   Genes: PLD1 or PLD2

22. Formation of Linoleoyl Ethanolamide
   H2O + 1-Linoleoylglycerophosphoethanolamine (Delta 9,12) => Linoleoyl Ethanolamide + Phosphatidic acid (homo sapiens)  (extracellular space)
   Genes: PLD1 or PLD2

23. Formation of Pentadecanoyl Thanolamide (C15:0)
   H2O + 1-Pentadecanoylglycerophosphoethanolamine (C15:0 Pe) => Phosphatidic acid (homo sapiens) + Pentadecanoyl Thanolamide (C15:0)  (extracellular space)
   Genes: PLD1 or PLD2

24. Formation of C13:0-Ethanolamide
   H2O + 1-Tridecanoylglycerophosphoethanolamine (C13:0 Pe) => Phosphatidic acid (homo sapiens) + Tridecanoyl Thanolamide (C13:0)  (extracellular space)
   Genes: PLD1 or PLD2

25. Formation of C12:0-Ethanolamide
   H2O + 1-Didecanoylglycerophosphoethanolamine (C12:0 Pe) => C12:0-Ethanolamide, Didecanoyl Ethanolamide + Phosphatidic acid (homo sapiens)  (extracellular space)
   Genes: PLD1 or PLD2

26. Formation of Dihomo-Gamma-Linolenoyl Ethanolamide
   H2O + 1-Dihomo-Linolenoylglycerophosphoethanolamine (20:3, Delta 8, 11, 14) => Dihomo-Gamma-Linolenoyl Ethanolamide + Phosphatidic acid (homo sapiens)  (extracellular space)
   Genes: PLD1 or PLD2

27. 1-Acylglycerol-3-Phosphate O-Acyltransferase 1 (C18:2)
   Lysophosphatidic acid (homo sapiens) + Linoleic coenzyme A => Coenzyme A + Phosphatidic acid (homo sapiens)  (cytosol)

28. Phosphatidate cytidylyltransferase
   CTP + H+ + Phosphatidic acid (homo sapiens) => CDP diacylglycerol (homo sapiens) + Diphosphate  (cytosol)
   Genes: CDS1 or CDS2
   MetaNetX MNXR96563

29. Phosphatidylinositol synthase (Homo sapiens)
   CDP diacylglycerol (homo sapiens) + Myo-Inositol <=> CMP + H+ + Phosphatidylinositol (homo sapiens)  (cytosol)
   Genes: CDIPT or CDIPT
   MetaNetX MNXR96527

30. Formation of 1-Palmitoylglycerophosphoinositol by Phospholipase A2
   H2O + Phosphatidylinositol (homo sapiens) => R total 2 position + H+ + 1-Palmitoylglycerophosphoinositol  (cytosol)
   Genes: PLA2G6 or PLA2G2A or PLA2G6 or PLA2G3 or PLA2G4A or PLA2G12A or PLA2G5 or PLA2G2F or PLA2G4B or PLA2G4E

31. Formation of Myelin Sheath
   Chsterol c + Phosphatidylinositol (homo sapiens) + Phosphatidylcholine (homo sapiens) + Phosphatidylethanolamine (homo sapiens) + Phosphatidylserine (homo sapiens) + Sulfatide galactocerebroside (homo sapiens) + Sphingomyelin (homo sapiens) => Myelin Sheath  (cytosol)

32. Formation of 1-Arachidonoylglycerophosphoinositol by Phospholipase A2
   H2O + Phosphatidylinositol (homo sapiens) => R total 2 position + H+ + 1-Arachidonoylglycerophosphoinositol  (cytosol)
   Genes: PLA2G6 or PLA2G2A or PLA2G6 or PLA2G3 or PLA2G4A or PLA2G12A or PLA2G5 or PLA2G2F or PLA2G4B or PLA2G4E

33. Phosphatidylinositol 4-kinase
   ATP + Phosphatidylinositol (homo sapiens) => ADP + H+ + 1-Phosphatidyl-1D-myo-inositol 4-phosphate (Homo sapiens)  (cytosol)
   Genes: PI4KB or PI4K2A or PI4KA
   MetaNetX MNXR102825

34. Phosphatidylinositol 4-phosphate 5-kinase
   ATP + 1-Phosphatidyl-1D-myo-inositol 4-phosphate (Homo sapiens) => ADP + H+ + Phosphatidylinositol 4,5-bisphosphate (Homo sapiens)  (cytosol)
   Genes: PIKFYVE or PIP4K2B or PIKFYVE or PIP4K2C or PIP5K1A or PIP5K1C or PIP5K1B or PIP4K2B or PIP4K2A or PIKFYVE
   MetaNetX MNXR102765

35. Phosphatidyl-CMP: glycerophosphate phosphatidyltransferase
   CDP diacylglycerol (homo sapiens) + Glycerol 3-phosphate => CMP + H+ + Phosphatidyl glycerol phosphate (homo sapiens)  (cytosol)
   Genes: PGS1
   MetaNetX MNXR102578

36. Phosphatidylglycerol phosphate phosphatase (homo sapiens)
   H2O + Phosphatidyl glycerol phosphate (homo sapiens) => Phosphatidylglycerol (homo sapiens) + Phosphate  (cytosol)
   Genes: PTPMT1
   MetaNetX MNXR102585

37. Cardiolipin synthase (homo sapiens)
   CDP diacylglycerol (homo sapiens) + Phosphatidylglycerol (homo sapiens) => Cardiolipin (homo sapiens) + CMP + H+  (cytosol)
   Genes: CRLS1
   MetaNetX MNXR96795

38. Glycerol 3 phosphate dehydrogenase  NAD, EC 1.1.1.8, 1.1.1.94
   Dihydroxyacetone phosphate + H+ + Nicotinamide adenine dinucleotide - reduced <=> Glycerol 3-phosphate + Nicotinamide adenine dinucleotide  (cytosol)
   Genes: GPD1
   Rhea 11092, 11093; KEGG R00842; MetaNetX MNXR99876

39. ATP:Glycerone Phosphotransferase
   ATP + Dihydroxyacetone => ADP + Dihydroxyacetone phosphate + H+  (extracellular space)
   Genes: TKFC

40. Glycerol kinase, EC 2.7.1.30
   ATP + Glycerol => ADP + Glycerol 3-phosphate + H+  (mitochondria)
   Genes: GK or GK2 or GK or GK3
   Rhea 21644, 21645; KEGG R00847; MetaNetX MNXR100348

41. CDP-Diacylglycerol-Glycerol-3-Phosphate 3-Phosphatidyltransferase
   CDP diacylglycerol (homo sapiens) + Glycerol 3-phosphate => CMP + H+ + Phosphatidyl glycerol phosphate (homo sapiens)  (mitochondria)
   Genes: PGS1

42. Transport of Phosphatidyl Glycerol Phosphate, Mitochondrial
   H2O + Phosphatidyl glycerol phosphate (homo sapiens) => Phosphatidylglycerol (homo sapiens) + Phosphate  (mitochondria)

43. CDP-Diacylglycerol:Phosphatidylglycerol 3-Phosphatidyltransferase
   CDP diacylglycerol (homo sapiens) + Phosphatidylglycerol (homo sapiens) => Cardiolipin (homo sapiens) + CMP + H+  (mitochondria)
   Genes: CRLS1

44. Platelet-activating factor acetylhydrolase
   H2O + 1-alkyl 2-acteylglycerol 3-phosphocholine (homo sapiens) => Acetate + 1-alkyl 2-lysoglycerol 3-phosphocholine + H+  (extracellular space)
   Genes: PLA2G7
   Rhea 17779, 17780; MetaNetX MNXR102323

45. Phosphatidylethanolamine N-methyltransferase
   3 S-Adenosyl-L-methionine + Phosphatidylethanolamine (homo sapiens) => 3 S-Adenosyl-L-homocysteine + 3 H+ + Phosphatidylcholine (homo sapiens)  (endoplasmic reticulum)
   Genes: PEMT or PEMT or PEMT
   MetaNetX MNXR102503

46. Choline phosphatase
   H2O + Phosphatidylcholine (homo sapiens) => Choline + H+ + Phosphatidic acid (homo sapiens)  (endoplasmic reticulum)
   Genes: PLD1
   MetaNetX MNXR102408

47. Phosphatidylserine decarboxylase
   H+ + Phosphatidylserine (homo sapiens) => CO2 + Phosphatidylethanolamine (homo sapiens)  (mitochondria)
   Genes: PISD
   MetaNetX MNXR103241

48. Phosphatidylethanolamine N-methyltransferase
   3 S-Adenosyl-L-methionine + Phosphatidylethanolamine (homo sapiens) => 3 S-Adenosyl-L-homocysteine + 3 H+ + Phosphatidylcholine (homo sapiens)  (mitochondria)
   Genes: PEMT or PEMT or PEMT
   MetaNetX MNXR102503

49. Choline phosphatase
   H2O + Phosphatidylcholine (homo sapiens) => Choline + H+ + Phosphatidic acid (homo sapiens)  (mitochondria)
   Genes: PLD1
   MetaNetX MNXR102408

50. Phosphatidate cytidylyltransferase
   CTP + H+ + Phosphatidic acid (homo sapiens) => CDP diacylglycerol (homo sapiens) + Diphosphate  (mitochondria)
   Genes: CDS1 or CDS2
   MetaNetX MNXR96563

51. Choline phosphate phosphatase, EC 3.1.3.75
   Choline phosphate + H2O => Choline + Phosphate  (cytosol)
   Genes: PHOSPHO1
   Rhea 10493, 10494; KEGG R06871; MetaNetX MNXR96685

52. Choline kinase, EC 2.7.1.32
   ATP + Choline => ADP + Choline phosphate + H+  (cytosol)
   Genes: CHKB or CHKA or CHKB or CHKA
   Rhea 12837, 12838; KEGG R01021; MetaNetX MNXR96702

53. Choline phosphate cytididyltransferase, EC 2.7.7.15
   Choline phosphate + CTP + H+ => CDPcholine + Diphosphate  (cytosol)
   Genes: PCYT1A or PCYT1B
   Rhea 18999, 18997; KEGG R01890; MetaNetX MNXR96686

54. Choline phosphotransferase
   CDPcholine + Diacylglycerol (homo sapiens) => CMP + H+ + Phosphatidylcholine (homo sapiens)  (cytosol)
   Genes: CEPT1 or CHPT1
   MetaNetX MNXR96592

55. Choline phosphatase
   H2O + Phosphatidylcholine (homo sapiens) => Choline + H+ + Phosphatidic acid (homo sapiens)  (cytosol)
   Genes: PLD2 or PLD1
   MetaNetX MNXR102408

56. Choline O-acetyltransferase, EC 2.3.1.6
   Acetyl-CoA + Choline <=> Acetylcholine + Coenzyme A  (cytosol)
   Genes: CHAT or CHAT or CHAT or CHAT
   Rhea 18822, 18823; KEGG R01023; MetaNetX MNXR96666

57. Acetylcholinesterase
   Acetylcholine + H2O => Acetate + Choline + H+  (cytosol)
   Genes: ACHE or BCHE

58. Phosphatidylserine synthase homo sapiens
   Phosphatidylcholine (homo sapiens) + L-Serine <=> Choline + Phosphatidylserine (homo sapiens)  (cytosol)
   Genes: PTDSS1
   MetaNetX MNXR103274

59. Phospholipase D
   H2O + Phosphatidylserine (homo sapiens) => H+ + Phosphatidic acid (homo sapiens) + L-Serine  (cytosol)
   Genes: PLD2

60. Phosphatidylserine synthase homo sapiens
   Phosphatidylethanolamine (homo sapiens) + L-Serine <=> Ethanolamine + Phosphatidylserine (homo sapiens)  (cytosol)
   Genes: PTDSS2
   MetaNetX MNXR103291

61. Ethanolamine kinase, EC 2.7.1.82
   ATP + Ethanolamine => ADP + Ethanolamine phosphate + H+  (cytosol)
   Genes: CHKA or ETNK1 or CHKA or ETNK2 or CHKB
   Rhea 13069, 13070; KEGG R01468; MetaNetX MNXR97969

62. Phosphoethanolamine cytidyltransferase, EC 2.7.7.14
   CTP + Ethanolamine phosphate + H+ => CDPethanolamine + Diphosphate  (cytosol)
   Genes: PCYT2
   Rhea 24595, 24593; KEGG R02038; MetaNetX MNXR102498

63. Ethanolamine phosphotransferase, EC 2.7.8.1
   CDPethanolamine + Diacylglycerol (homo sapiens) => CMP + H+ + Phosphatidylethanolamine (homo sapiens)  (cytosol)
   Genes: CEPT1
   KEGG R02057; MetaNetX MNXR96611

64. Formation of 1-Oleoylglycerophosphoethanolamine (Delta 9) by Phospholipase A2
   H2O + Phosphatidylethanolamine (homo sapiens) => R total 2 position + H+ + 1-Oleoylglycerophosphoethanolamine (Delta 9)  (cytosol)
   Genes: PLA2G6 or PLA2G2A or PLA2G6 or PLA2G3 or PLA2G4A or PLA2G12A or PLA2G5 or PLA2G2F or PLA2G4B or PLA2G4E

65. Formation of 2-Linoleoylglycerophosphoethanolamine by Phospholipase A2
   H2O + Phosphatidylethanolamine (homo sapiens) => R total 2 position + H+ + 2-Linoleoylglycerophosphoethanolamine  (cytosol)
   Genes: PLA2G6 or PLA2G2A or PLA2G6 or PLA2G3 or PLA2G4A or PLA2G12A or PLA2G5 or PLA2G2F or PLA2G4B or PLA2G4E

66. Formation of 1-Arachidonoyl-Sn-Glycero-3-Phosphoethanolamine by Phospholipase A2
   H2O + Phosphatidylethanolamine (homo sapiens) => R total 2 position + H+ + 1-Arachidonoyl-Sn-Glycero-3-Phosphoethanolamine  (cytosol)
   Genes: PLA2G6 or PLA2G2A or PLA2G6 or PLA2G3 or PLA2G4A or PLA2G12A or PLA2G5 or PLA2G2F or PLA2G4B or PLA2G4E

67. Formation of 1-Eicosatrienoylglycerophosphoethanolamine (Delta 11, 14, 17), Lpe (20:3) by Phospholipase A2
   H2O + Phosphatidylethanolamine (homo sapiens) => R total 2 position + H+ + 1-Eicosatrienoylglycerophosphoethanolamine (Delta 11, 14, 17), Lpe (20:3)  (cytosol)
   Genes: PLA2G6 or PLA2G2A or PLA2G6 or PLA2G3 or PLA2G4A or PLA2G12A or PLA2G5 or PLA2G2F or PLA2G4B or PLA2G4E

68. Formation of 1-Docosahexenoylglyceroethanolamine (Delta 4, 7, 10, 13, 16, 19), Lpe (22:6) by Phospholipase A2
   H2O + Phosphatidylethanolamine (homo sapiens) => R total 2 position + H+ + 1-Docosahexenoylglyceroethanolamine (Delta 4, 7, 10, 13, 16, 19), Lpe (22:6)  (cytosol)
   Genes: PLA2G6 or PLA2G2A or PLA2G6 or PLA2G3 or PLA2G4A or PLA2G12A or PLA2G5 or PLA2G2F or PLA2G4B or PLA2G4E

69. Formation of 1-Docosatetraenoyglycerophosphoethanolamine (22:4, Delta 7, 10, 13, 16) by Phospholipase A2
   H2O + Phosphatidylethanolamine (homo sapiens) => R total 2 position + H+ + 1-Docosatetraenoyglycerophosphoethanolamine (22:4, Delta 7, 10, 13, 16)  (cytosol)
   Genes: PLA2G6 or PLA2G2A or PLA2G6 or PLA2G3 or PLA2G4A or PLA2G12A or PLA2G5 or PLA2G2F or PLA2G4B or PLA2G4E

70. Formation of 1-Didecanoylglycerophosphoethanolamine (C12:0 Pe) by Phospholipase A2
   H2O + Phosphatidylethanolamine (homo sapiens) => R total 2 position + H+ + 1-Didecanoylglycerophosphoethanolamine (C12:0 Pe)  (cytosol)
   Genes: PLA2G6 or PLA2G2A or PLA2G6 or PLA2G3 or PLA2G4A or PLA2G12A or PLA2G5 or PLA2G2F or PLA2G4B or PLA2G4E

71. Formation of 1-Tridecanoylglycerophosphoethanolamine (C13:0 Pe) by Phospholipase A2
   H2O + Phosphatidylethanolamine (homo sapiens) => R total 2 position + H+ + 1-Tridecanoylglycerophosphoethanolamine (C13:0 Pe)  (cytosol)
   Genes: PLA2G6 or PLA2G2A or PLA2G6 or PLA2G3 or PLA2G4A or PLA2G12A or PLA2G5 or PLA2G2F or PLA2G4B or PLA2G4E

72. Formation of 1-Pentadecanoylglycerophosphoethanolamine (C15:0 Pe) by Phospholipase A2
   H2O + Phosphatidylethanolamine (homo sapiens) => R total 2 position + H+ + 1-Pentadecanoylglycerophosphoethanolamine (C15:0 Pe)  (cytosol)
   Genes: PLA2G6 or PLA2G2A or PLA2G6 or PLA2G3 or PLA2G4A or PLA2G12A or PLA2G5 or PLA2G2F or PLA2G4B or PLA2G4E

73. Formation of 1-Linoleoylglycerophosphoethanolamine (Delta 9, 12) by Phospholipase A2
   H2O + Phosphatidylethanolamine (homo sapiens) => R total 2 position + H+ + 1-Linoleoylglycerophosphoethanolamine (Delta 9,12)  (cytosol)
   Genes: PLA2G6 or PLA2G2A or PLA2G6 or PLA2G3 or PLA2G4A or PLA2G12A or PLA2G5 or PLA2G2F or PLA2G4B or PLA2G4E

74. S-Adenosyl-L-Methionine:Phosphatidylethanolamine N-Methyltransferase
   S-Adenosyl-L-methionine + Phosphatidylethanolamine (homo sapiens) => Pe-Nme-Ld-Pool + S-Adenosyl-L-homocysteine + 2 H+  (cytosol)
   Genes: PEMT

75. S-Adenosyl-L-Methionine:Phosphatidyl-N-Methylethanolamine N-Methyltransferase
   Pe-Nme-Ld-Pool + S-Adenosyl-L-methionine => Phosphatidyl-N-Dimethylethanolamine + S-Adenosyl-L-homocysteine + H+  (cytosol)
   Genes: PEMT

76. S-Adenosyl-L-Methionine:Phosphatidyl-N-Dimethylethanolamine N-Methyltransferase
   Phosphatidyl-N-Dimethylethanolamine + S-Adenosyl-L-methionine => S-Adenosyl-L-homocysteine + Phosphatidylcholine (homo sapiens)  (cytosol)
   Genes: PEMT

77. S-Adenosyl-L-methionine:ethanolamine-phosphate N-methyltransferase Glycerophospholipid metabolism EC:2.1.1.103
   S-Adenosyl-L-methionine + Ethanolamine phosphate <=> N-methylethanolaminium phosphate(1-) + S-Adenosyl-L-homocysteine + H+  (cytosol)
   Rhea 20367, 20365; KEGG R02037; MetaNetX MNXR105345

78. Phospholipase A2
   H2O + Phosphatidylcholine (homo sapiens) => R total 2 position + H+ + Lysophosphatidylcholine (homo sapiens)  (cytosol)
   Genes: PLA2G6 or PLA2G2A or PLA2G6 or PLA2G3 or PLA2G4A or PLA2G12A or PLA2G5 or PLA2G2F or PLA2G4B or PLA2G4E
   MetaNetX MNXR138707

79. Lysophospholipase
   H2O + Lysophosphatidylcholine (homo sapiens) => Rtotal c + Sn-Glycero-3-phosphocholine + H+  (cytosol)
   Genes: PLA2G4A or CLC or LGALS13
   MetaNetX MNXR138547

80. Glycerophosphocholine Phosphodiesterase
   Sn-Glycero-3-phosphocholine + H2O => Choline + Glycerol 2-phosphate + H+  (cytosol)
   Genes: GPCPD1

81. Glycerophosphodiester phosphodiesterase (Glycerophosphocholine), EC 3.1.4.46, 3.1.4.2
   Sn-Glycero-3-phosphocholine + H2O => Choline + Glycerol 3-phosphate + H+  (cytosol)
   Rhea 16061, 16063; KEGG R01030; MetaNetX MNXR100410

82. Sn-Glycero-3-Phosphocholine Cholinephosphohydrolase
   Sn-Glycero-3-phosphocholine + H2O => Choline phosphate + Glycerol + H+  (cytosol)
   Genes: ENPP6

83. Sphingomyelin Synthase, Formation of Sm (D18:1/21:0)
   Ceramide (homo sapiens) + Phosphatidylcholine (homo sapiens) => Diacylglycerol (homo sapiens) + Sm (D18:1/21:0), Sphingomyelin  (cytosol)
   Genes: SGMS1 or SGMS2

84. Diacylglycerol phosphate kinase (homo sapiens)
   ATP + Diacylglycerol (homo sapiens) => ADP + H+ + Phosphatidic acid (homo sapiens)  (cytosol)
   Genes: DGKI or DGKB or DGKZ or DGKH or DGKG or DGKB or DGKZ or DGKD or DGKA or DGKH or DGKE or DGKZ or DGKB or DGKD or DGKQ
   MetaNetX MNXR97113

85. Sphingomyelin Synthase, Formation of Sm (D18:1/22:1)
   Ceramide (homo sapiens) + Phosphatidylcholine (homo sapiens) => Diacylglycerol (homo sapiens) + Sm (D18:1/22:1), Sphingomyelin  (cytosol)
   Genes: SGMS1 or SGMS2

86. Sphingomyelin Synthase, Formation of Sm (D18:1/22:0)
   Ceramide (homo sapiens) + Phosphatidylcholine (homo sapiens) => Diacylglycerol (homo sapiens) + Sm (D18:1/22:0), Sphingomyelin  (cytosol)
   Genes: SGMS1 or SGMS2

87. Sphingomyelin Synthase, Formation of Sm (D18:0/24:1)
   Ceramide (homo sapiens) + Phosphatidylcholine (homo sapiens) => Diacylglycerol (homo sapiens) + Sm (D18:0/24:1), Sphingomyelin  (cytosol)
   Genes: SGMS1 or SGMS2